One subsystem of P3_G8 (Mvgnu/glyclact), a genome-scale metabolic model of an organism or community that the file does not name: 5 reactions and 2 genes.
The model file names no subsystems; reactions are grouped by the subsystem or pathway that their identifiers have in BiGG, VMH, KEGG or MetaCyc, so a group may be only a fragment of its pathway.

1. ORNR
   Ornithine → D-Ornithine  (cytosol)
   Genes: MAJGOJGM_05158

2. O45AM
   D-Ornithine → (2R,4S)-2,4-diaminopentanoate + H+  (cytosol)

3. DOP1
   (2R,4S)-2,4-diaminopentanoate + H2O + Nicotinamide adenine dinucleotide phosphate → 2-amino-4-oxopentanoate + Nicotinamide adenine dinucleotide phosphate - reduced + Ammonium  (cytosol)
   Genes: MAJGOJGM_01968

4. A24T
   2-amino-4-oxopentanoate + Coenzyme A → Acetyl-CoA + D-Alanine  (cytosol)

5. DOP2
   (2R,4S)-2,4-diaminopentanoate + H2O + Nicotinamide adenine dinucleotide → 2-amino-4-oxopentanoate + Nicotinamide adenine dinucleotide - reduced + Ammonium  (cytosol)
   Genes: MAJGOJGM_01968

Genes: MAJGOJGM_01968, MAJGOJGM_05158

Subsystem: D-Arginine and D-ornithine metabolism